AGORA2 Enterococcus faecalis UAA1489: Pyrimidine synthesis
Organism: Enterococcus faecalis UAA1489
22 reactions and 15 genes.

reaction | equation | compartment | EC | gene rule | PMID
Carbamoyl-Phosphate Synthase (Glutamine-Hydrolysing) | 2 ATP + L-glutamine + H2O + Bicarbonate => 2 ADP + Carbamoyl phosphate + L-glutamate + 2 H+ + phosphate | cytosol | 6.3.5.5 | 1158976.3.1751_1.peg or 1158976.3.1752_4.peg | -
aspartate carbamoyltransferase | L-aspartate + Carbamoyl phosphate => N-Carbamoyl-L-aspartate + H+ + phosphate | cytosol | 2.1.3.2 | 1158976.3.1754_5.peg | -
Dihydroorotase | (S)-dihydroorotate + H2O <=> N-Carbamoyl-L-aspartate + H+ | cytosol | 3.5.2.3 | 1158976.3.1753_6.peg | -
CTP Synthase (Glutamine) | ATP + L-glutamine + H2O + UTP => ADP + CTP + L-glutamate + 2 H+ + phosphate | cytosol | 6.3.4.2 | 1158976.3.1126_19.peg | -
Fumarate dependent DHORD | (S)-dihydroorotate + Fumarate => Orotate + Succinate | cytosol | 1.3.98.1 | 1158976.3.368_9.peg | -
Orotidine-5-phosphate pyrophosphate phosphoribosyltransferase | Orotate + 5-Phospho-alpha-D-ribose 1-diphosphate => Orotidine 5-phosphate + Diphosphate | cytosol | 2.4.2.10 | 1158976.3.1747_13.peg | -
Orotidine-5-Phosphate Decarboxylase | H+ + Orotidine 5-phosphate => CO2 + UMP | cytosol | 4.1.1.23 | 1158976.3.1748_14.peg | -
Uridine Kinase (ATP:Uridine) | ATP + Uridine => ADP + H+ + UMP | cytosol | 2.7.1.213, 2.7.1.48 | UA9_RS08035 | -
cytidine kinase (dCTP:Cytidine) | Cytidine + dCTP => CMP + dCDP + H+ | cytosol | 2.7.1.48 | UA9_RS08035 | -
cytidine kinase (dUTP:Cytidine) | Cytidine + dUTP => CMP + dUDP + H+ | cytosol | 2.7.1.48 | UA9_RS08035 | -
cytidine kinase (dATP:Cytidine) | Cytidine + dATP => CMP + dADP + H+ | cytosol | 2.7.1.48 | UA9_RS08035 | -
cytidine kinase (dGTP:Cytidine) | Cytidine + dGTP => CMP + dGDP + H+ | cytosol | 2.7.1.48 | UA9_RS08035 | -
cytidine kinase (dTTP:Cytidine) | Cytidine + dTTP => CMP + dTDP + H+ | cytosol | 2.7.1.48 | UA9_RS08035 | -
uridine kinase (GTP:Uridine) | GTP + Uridine => GDP + H+ + UMP | cytosol | 2.7.1.48 | UA9_RS08035 | -
uridine kinase (ITP:Uridine) | ITP(3-) + Uridine => H+ + IDP(3-) + UMP | cytosol | 2.7.1.48 | UA9_RS08035 | -
uridine kinase (UTP:Uridine) | Uridine + UTP => H+ + UDP + UMP | cytosol | 2.7.1.48 | UA9_RS08035 | -
uridine kinase (dCTP:Uridine) | dCTP + Uridine => dCDP + H+ + UMP | cytosol | 2.7.1.48 | UA9_RS08035 | -
uridine kinase (dUTP:Uridine) | dUTP + Uridine => dUDP + H+ + UMP | cytosol | 2.7.1.48 | UA9_RS08035 | -
uridine kinase (dATP:Uridine) | dATP + Uridine => dADP + H+ + UMP | cytosol | 2.7.1.48 | UA9_RS08035 | -
uridine kinase (dGTP:Uridine) | dGTP + Uridine => dGDP + H+ + UMP | cytosol | 2.7.1.48 | UA9_RS08035 | -
uridine kinase (dTTP:Uridine) | dTTP + Uridine => dTDP + H+ + UMP | cytosol | 2.7.1.48 | UA9_RS08035 | -
yUMP synthetase | alpha-D-Ribose 5-phosphate + uracil <=> H2O + Pseudouridine 5-phosphate | cytosol | 4.2.1.70 | (UA9_RS10355 and (UA9_RS05325 or UA9_RS18680)) or (UA9_RS12770 and UA9_RS11570 and UA9_RS07305 and unknown genes | -